2-Oxocarboxylic acid metabolism - Dyella terrae
KEGG pathway dta01210
Organism: Dyella terrae (Prokaryotes > Bacteria > other Gammaproteobacteria > Dyella)
Derived from the reference map by orthology, which does not show that the pathway is active here.
Class: Pathway map

2-Oxocarboxylic acids, also called 2-oxo acids and alpha-keto acids, are the most elementary set of metabolites that includes pyruvate (2-oxopropanoate), 2-oxobutanoate, oxaloacetate (2-oxosuccinate) and 2-oxoglutarate. This diagram illustrates the architecture of chain extension and modification reaction modules for 2-oxocarboxylic acids. The chain extension module RM001 is a tricarboxylic pathway where acetyl-CoA derived carbon is used to extend the chain length by one. The chain modification modules RM002 (including RM032) and RM033, together with a reductive amination step (RC00006 or RC00036), generate basic and branched-chain amino acids, respectively. The modification module RM030 is used in the biosynthesis of glucosinolates, a class of plant secondary metabolites, for conversion to oxime followed by addition of thio-glucose moiety. Furthermore, the chain extension from 2-oxoadipate to 2-oxosuberate is followed by coenzyme B biosynthesis in methonogenic archaea.

Valine/isoleucine biosynthesis, pyruvate => valine / 2-oxobutanoate => isoleucine (module M00019, complete in this genome)
Step 1: Pyruvate => (S)-2-Acetolactate. (S)-2-Acetolactate + CO2 <=> 2 Pyruvate (R00226, EC 2.2.1.6). Catalysed by acetolactate synthase I/II/III large subunit: DYST_00828, DYST_02897; acetolactate synthase I/III small subunit: DYST_02898.
Step 2: (S)-2-Acetolactate <=> 3-Hydroxy-3-methyl-2-oxobutanoic acid (R05071, EC 1.1.1.86). Catalysed by ketol-acid reductoisomerase: DYST_02896.
Step 3: 3-Hydroxy-3-methyl-2-oxobutanoic acid => (R)-2,3-Dihydroxy-3-methylbutanoate. (R)-2,3-Dihydroxy-3-methylbutanoate + NADP+ <=> 3-Hydroxy-3-methyl-2-oxobutanoic acid + NADPH + H+ (R04440, EC 1.1.1.86). Catalysed by ketol-acid reductoisomerase: DYST_02896.
Alternative to steps 2-3: (S)-2-Acetolactate => (R)-2,3-Dihydroxy-3-methylbutanoate. (R)-2,3-Dihydroxy-3-methylbutanoate + NADP+ <=> (S)-2-Acetolactate + NADPH + H+ (R04439, EC 1.1.1.86). Catalysed by ketol-acid reductoisomerase: DYST_02896.
Step 4: (R)-2,3-Dihydroxy-3-methylbutanoate => 3-Methyl-2-oxobutanoic acid. (R)-2,3-Dihydroxy-3-methylbutanoate <=> 3-Methyl-2-oxobutanoic acid + H2O (R04441, EC 4.2.1.9). Catalysed by dihydroxy-acid dehydratase: DYST_02895.
Step 5: 3-Methyl-2-oxobutanoic acid <=> L-Valine. L-Valine + 2-Oxoglutarate <=> 3-Methyl-2-oxobutanoic acid + L-Glutamate (R01214, EC 2.6.1.42). Catalysed by branched-chain amino acid aminotransferase: DYST_02890, DYST_03827.
Step 6: New starting compound: 2-Oxobutanoate => (S)-2-Aceto-2-hydroxybutanoate. Pyruvate + 2-Oxobutanoate <=> (S)-2-Aceto-2-hydroxybutanoate + CO2 (R08648, EC 2.2.1.6). Catalysed by acetolactate synthase I/II/III large subunit: DYST_00828, DYST_02897; acetolactate synthase I/III small subunit: DYST_02898.
Step 7: (S)-2-Aceto-2-hydroxybutanoate <=> (R)-3-Hydroxy-3-methyl-2-oxopentanoate (R05069, EC 1.1.1.86). Catalysed by ketol-acid reductoisomerase: DYST_02896.
Step 8: (R)-3-Hydroxy-3-methyl-2-oxopentanoate => (R)-2,3-Dihydroxy-3-methylpentanoate. (R)-2,3-Dihydroxy-3-methylpentanoate + NADP+ <=> (R)-3-Hydroxy-3-methyl-2-oxopentanoate + NADPH + H+ (R05068, EC 1.1.1.86). Catalysed by ketol-acid reductoisomerase: DYST_02896.
Step 9: (R)-2,3-Dihydroxy-3-methylpentanoate => (S)-3-Methyl-2-oxopentanoic acid. (R)-2,3-Dihydroxy-3-methylpentanoate <=> (S)-3-Methyl-2-oxopentanoic acid + H2O (R05070, EC 4.2.1.9). Catalysed by dihydroxy-acid dehydratase: DYST_02895.
Step 10: (S)-3-Methyl-2-oxopentanoic acid <=> L-Isoleucine. L-Isoleucine + 2-Oxoglutarate <=> (S)-3-Methyl-2-oxopentanoic acid + L-Glutamate (R02199, EC 2.6.1.42). Catalysed by branched-chain amino acid aminotransferase: DYST_02890, DYST_03827.

Citrate cycle, first carbon oxidation, oxaloacetate => 2-oxoglutarate (module M00010, complete in this genome)
Step 1: Oxaloacetate + Acetyl-CoA => Citrate. Citrate + CoA <=> Acetyl-CoA + H2O + Oxaloacetate (R00351, EC 2.3.3.1, 2.3.3.5). Catalysed by citrate synthase: DYST_01336, DYST_03785; 2-methylcitrate synthase: DYST_01334.
Step 2: Citrate => Isocitrate. Citrate <=> cis-Aconitate + H2O (R01325, EC 4.2.1.3). Catalysed by aconitate hydratase: DYST_00261; aconitate hydratase 2 / 2-methylisocitrate dehydratase: DYST_00264. Then: Isocitrate <=> cis-Aconitate + H2O (R01900, EC 4.2.1.3). Catalysed by aconitate hydratase: DYST_00261; aconitate hydratase 2 / 2-methylisocitrate dehydratase: DYST_00264. Alternatively: Citrate <=> Isocitrate (R01324, EC 4.2.1.3). Catalysed by aconitate hydratase: DYST_00261; aconitate hydratase 2 / 2-methylisocitrate dehydratase: DYST_00264.
Step 3: Isocitrate => 2-Oxoglutarate. Isocitrate + NADP+ <=> Oxalosuccinate + NADPH + H+ (R01899, EC 1.1.1.42). Catalysed by isocitrate dehydrogenase: DYST_03364. Then: Oxalosuccinate <=> 2-Oxoglutarate + CO2 (R00268, EC 1.1.1.42). Catalysed by isocitrate dehydrogenase: DYST_03364. Alternatively: Isocitrate + NADP+ <=> 2-Oxoglutarate + CO2 + NADPH + H+ (R00267, EC 1.1.1.42). Catalysed by isocitrate dehydrogenase: DYST_03364. Alternatively: Isocitrate + NAD+ <=> 2-Oxoglutarate + CO2 + NADH + H+ (R00709, EC 1.1.1.41). Catalysed by isocitrate dehydrogenase (NAD+): DYST_04603.

Ornithine biosynthesis, glutamate => ornithine (module M00028, complete in this genome)
Step 1: L-Glutamate => N-Acetyl-L-glutamate. Acetyl-CoA + L-Glutamate <=> CoA + N-Acetyl-L-glutamate (R00259, EC 2.3.1.1). Catalysed by bifunctional N-acetylglutamate synthase/kinase: DYST_01676.
Step 2: N-Acetyl-L-glutamate => N-Acetyl-L-glutamate 5-phosphate. ATP + N-Acetyl-L-glutamate <=> ADP + N-Acetyl-L-glutamate 5-phosphate (R02649, EC 2.7.2.8). Catalysed by bifunctional N-acetylglutamate synthase/kinase: DYST_01676.
Step 3: N-Acetyl-L-glutamate 5-phosphate => N-Acetyl-L-glutamate 5-semialdehyde. N-Acetyl-L-glutamate 5-semialdehyde + Orthophosphate + NADP+ <=> N-Acetyl-L-glutamate 5-phosphate + NADPH + H+ (R03443, EC 1.2.1.38). Catalysed by N-acetyl-gamma-glutamyl-phosphate reductase: DYST_01675.
Step 4: N-Acetyl-L-glutamate 5-semialdehyde => N-Acetylornithine. N-Acetylornithine + 2-Oxoglutarate <=> N-Acetyl-L-glutamate 5-semialdehyde + L-Glutamate (R02283, EC 2.6.1.11). Catalysed by acetylornithine/N-succinyldiaminopimelate aminotransferase: DYST_02407.
Step 5: N-Acetylornithine => L-Ornithine. N-Acetylornithine + H2O <=> Acetate + L-Ornithine (R00669, EC 3.5.1.16). Catalysed by acetylornithine deacetylase: DYST_01677.

Leucine biosynthesis, 2-oxoisovalerate => 2-oxoisocaproate (module M00432, complete in this genome)
Step 1: 3-Methyl-2-oxobutanoic acid + Acetyl-CoA => alpha-Isopropylmalate. alpha-Isopropylmalate + CoA <=> Acetyl-CoA + 3-Methyl-2-oxobutanoic acid + H2O (R01213, EC 2.3.3.13). Catalysed by 2-isopropylmalate synthase: DYST_02889.
Step 2: alpha-Isopropylmalate => (2R,3S)-3-Isopropylmalate. alpha-Isopropylmalate <=> 2-Isopropylmaleate + H2O (R03968, EC 4.2.1.33). Catalysed by 3-isopropylmalate/(R)-2-methylmalate dehydratase large subunit: DYST_02892; 3-isopropylmalate/(R)-2-methylmalate dehydratase small subunit: DYST_02893. Then: (2R,3S)-3-Isopropylmalate <=> 2-Isopropylmaleate + H2O (R04001, EC 4.2.1.33). Catalysed by 3-isopropylmalate/(R)-2-methylmalate dehydratase large subunit: DYST_02892; 3-isopropylmalate/(R)-2-methylmalate dehydratase small subunit: DYST_02893.
Step 3: (2R,3S)-3-Isopropylmalate => 4-Methyl-2-oxopentanoate. (2R,3S)-3-Isopropylmalate + NAD+ <=> (2S)-2-Isopropyl-3-oxosuccinate + NADH + H+ (R04426, EC 1.1.1.85). Catalysed by 3-isopropylmalate dehydrogenase: DYST_02894. Then: 4-Methyl-2-oxopentanoate + CO2 <=> (2S)-2-Isopropyl-3-oxosuccinate (R01652). Non-enzymatic.

Isoleucine biosynthesis, pyruvate => 2-oxobutanoate (module M00535, partly present)
Step 1: Pyruvate => (R)-2-Methylmalate. Reaction R07399. No gene is listed for this step.
Step 2: (R)-2-Methylmalate => 2-Methylmaleate. (R)-2-Methylmalate <=> 2-Methylmaleate + H2O (R03896, EC 4.2.1.35). Catalysed by 3-isopropylmalate/(R)-2-methylmalate dehydratase large subunit: DYST_02892; 3-isopropylmalate/(R)-2-methylmalate dehydratase small subunit: DYST_02893.
Step 3: 2-Methylmaleate => D-erythro-3-Methylmalate. 2-Methylmaleate + H2O <=> D-erythro-3-Methylmalate (R03898, EC 4.2.1.35). Catalysed by 3-isopropylmalate/(R)-2-methylmalate dehydratase large subunit: DYST_02892; 3-isopropylmalate/(R)-2-methylmalate dehydratase small subunit: DYST_02893.
Step 4: D-erythro-3-Methylmalate => 2-Oxobutanoate. 2-Oxobutanoate + CO2 + NADH + H+ <=> D-erythro-3-Methylmalate + NAD+ (R00994, EC 1.1.1.85). Catalysed by 3-isopropylmalate dehydrogenase: DYST_02894.

Further reactions
4-Phospho-L-aspartate => L-Aspartate 4-semialdehyde. L-Aspartate 4-semialdehyde + Orthophosphate + NADP+ <=> 4-Phospho-L-aspartate + NADPH + H+ (R02291, EC 1.2.1.11). Catalysed by aspartate-semialdehyde dehydrogenase: DYST_01213.
2-Oxoglutarate <=> L-Glutamate. L-Alanine + 2-Oxoglutarate <=> Pyruvate + L-Glutamate (R00258, EC 2.6.1.2). Catalysed by alanine-synthesizing transaminase: DYST_03582.
Links 2-Oxoglutarate + L-Phenylalanine and L-Glutamate + Phenylpyruvate. L-Phenylalanine + 2-Oxoglutarate <=> Phenylpyruvate + L-Glutamate (R00694, EC 2.6.1.1). Catalysed by aspartate aminotransferase: DYST_01341.
Links 2-Oxoglutarate + L-Tyrosine and L-Glutamate + 3-(4-Hydroxyphenyl)pyruvate. L-Tyrosine + 2-Oxoglutarate <=> 3-(4-Hydroxyphenyl)pyruvate + L-Glutamate (R00734, EC 2.6.1.1). Catalysed by aspartate aminotransferase: DYST_01341.
2-Oxoglutarate => Succinyl-CoA. 2-Oxoglutarate + CoA + NAD+ <=> Succinyl-CoA + CO2 + NADH + H+ (R08549, EC 1.2.1.105). Catalysed by 2-oxoglutarate dehydrogenase E1 component: DYST_00024; dihydrolipoyl dehydrogenase: DYST_00022, DYST_03635; 2-oxoglutarate dehydrogenase E2 component (dihydrolipoamide succinyltransferase): DYST_00023.
2-Oxoadipate => Glutaryl-CoA. 2-Oxoadipate + CoA + NAD+ <=> Glutaryl-CoA + CO2 + NADH + H+ (R01933, EC 1.2.1.-). Catalysed by dihydrolipoyl dehydrogenase: DYST_00022, DYST_03635; 2-oxoglutarate dehydrogenase E2 component (dihydrolipoamide succinyltransferase): DYST_00023.
Pyruvate => Acetyl-CoA. Pyruvate + CoA + NAD+ <=> Acetyl-CoA + CO2 + NADH + H+ (R00209, EC 1.2.1.104). Catalysed by pyruvate dehydrogenase E1 component: DYST_03608; dihydrolipoyl dehydrogenase: DYST_00022, DYST_03635; pyruvate dehydrogenase E2 component (dihydrolipoyllysine-residue acetyltransferase): DYST_03634.
3-Methyl-2-oxobutanoic acid => 2-Methylpropanoyl-CoA. 3-Methyl-2-oxobutanoic acid + CoA + NAD+ <=> 2-Methylpropanoyl-CoA + CO2 + NADH + H+ (R01210, EC 1.2.1.25). Catalysed by 2-oxoisovalerate dehydrogenase E1 component subunit alpha: DYST_02175; 2-oxoisovalerate dehydrogenase E1 component subunit beta: DYST_02176; dihydrolipoyl dehydrogenase: DYST_00022, DYST_03635; 2-oxoisovalerate dehydrogenase E2 component (dihydrolipoyl transacylase): DYST_02177; 2-oxoisovalerate dehydrogenase E1 component: DYST_01449.
2-Oxobutanoate <=> (S)-2-Aminobutanoate. (S)-2-Aminobutanoate + 2-Oxoglutarate <=> 2-Oxobutanoate + L-Glutamate (R10991, EC 2.6.1.42). Catalysed by branched-chain amino acid aminotransferase: DYST_02890, DYST_03827.
(S)-3-Methyl-2-oxopentanoic acid => (S)-2-Methylbutanoyl-CoA. (S)-3-Methyl-2-oxopentanoic acid + CoA + NAD+ <=> (S)-2-Methylbutanoyl-CoA + CO2 + NADH + H+ (R03171, EC 1.2.1.25). Catalysed by 2-oxoisovalerate dehydrogenase E1 component subunit alpha: DYST_02175; 2-oxoisovalerate dehydrogenase E1 component subunit beta: DYST_02176; dihydrolipoyl dehydrogenase: DYST_00022, DYST_03635; 2-oxoisovalerate dehydrogenase E2 component (dihydrolipoyl transacylase): DYST_02177; 2-oxoisovalerate dehydrogenase E1 component: DYST_01449.
Oxaloacetate <=> L-Aspartate. L-Aspartate + 2-Oxoglutarate <=> Oxaloacetate + L-Glutamate (R00355, EC 2.6.1.1). Catalysed by aspartate aminotransferase: DYST_01341.
alpha-Isopropylmalate => (2R,3S)-3-Isopropylmalate. (2R,3S)-3-Isopropylmalate <=> alpha-Isopropylmalate (R10170, EC 4.2.1.33). Catalysed by 3-isopropylmalate/(R)-2-methylmalate dehydratase large subunit: DYST_02892; 3-isopropylmalate/(R)-2-methylmalate dehydratase small subunit: DYST_02893.
(2R,3S)-3-Isopropylmalate => 4-Methyl-2-oxopentanoate. (2R,3S)-3-Isopropylmalate + NAD+ <=> 4-Methyl-2-oxopentanoate + CO2 + NADH + H+ (R10052, EC 1.1.1.85). Catalysed by 3-isopropylmalate dehydrogenase: DYST_02894.
4-Methyl-2-oxopentanoate <=> L-Leucine. L-Leucine + 2-Oxoglutarate <=> 4-Methyl-2-oxopentanoate + L-Glutamate (R01090, EC 2.6.1.42). Catalysed by branched-chain amino acid aminotransferase: DYST_02890, DYST_03827.
4-Methyl-2-oxopentanoate => 3-Methylbutanoyl-CoA. 4-Methyl-2-oxopentanoate + CoA + NAD+ <=> 3-Methylbutanoyl-CoA + CO2 + NADH + H+ (R01651, EC 1.2.1.25). Catalysed by 2-oxoisovalerate dehydrogenase E1 component subunit alpha: DYST_02175; 2-oxoisovalerate dehydrogenase E1 component subunit beta: DYST_02176; dihydrolipoyl dehydrogenase: DYST_00022, DYST_03635; 2-oxoisovalerate dehydrogenase E2 component (dihydrolipoyl transacylase): DYST_02177; 2-oxoisovalerate dehydrogenase E1 component: DYST_01449.
2-(2'-Methylthio)ethylmalic acid <=> 3-(2'-Methylthio)ethylmalic acid (R08620, EC 4.2.1.170). Catalysed by 3-isopropylmalate/(R)-2-methylmalate dehydratase large subunit: DYST_02892.
Links 2-Oxo-5-methylthiopentanoic acid and Homomethionine. 2-Oxo-5-methylthiopentanoic acid + L-Amino acid <=> Homomethionine + 2-Oxo acid (R08622, EC 2.6.1.-). Catalysed by branched-chain amino acid aminotransferase: DYST_02890, DYST_03827.
2-(3'-Methylthio)propylmalic acid <=> 3-(3'-Methylthio)propylmalic acid (R08624, EC 4.2.1.170). Catalysed by 3-isopropylmalate/(R)-2-methylmalate dehydratase large subunit: DYST_02892.
Links 2-Oxo-6-methylthiohexanoic acid and Dihomomethionine. 2-Oxo-6-methylthiohexanoic acid + L-Amino acid <=> Dihomomethionine + 2-Oxo acid (R08626, EC 2.6.1.-). Catalysed by branched-chain amino acid aminotransferase: DYST_02890, DYST_03827.
2-(4'-Methylthio)butylmalic acid <=> 3-(4'-Methylthio)butylmalic acid (R08628, EC 4.2.1.170). Catalysed by 3-isopropylmalate/(R)-2-methylmalate dehydratase large subunit: DYST_02892.
2-(5'-Methylthio)pentylmalic acid <=> 3-(5'-Methylthio)pentylmalic acid (R08634, EC 4.2.1.170). Catalysed by 3-isopropylmalate/(R)-2-methylmalate dehydratase large subunit: DYST_02892.
2-(6'-Methylthio)hexylmalic acid <=> 3-(6'-Methylthio)hexylmalic acid (R08641, EC 4.2.1.170). Catalysed by 3-isopropylmalate/(R)-2-methylmalate dehydratase large subunit: DYST_02892.
2-(7'-Methylthio)heptylmalic acid <=> 3-(7'-Methylthio)heptylmalic acid (R08645, EC 4.2.1.170). Catalysed by 3-isopropylmalate/(R)-2-methylmalate dehydratase large subunit: DYST_02892.

Modules complete in this genome
Valine/isoleucine biosynthesis, pyruvate => valine / 2-oxobutanoate => isoleucine (M00019)
Ornithine biosynthesis, glutamate => ornithine (M00028)
Citrate cycle, first carbon oxidation, oxaloacetate => 2-oxoglutarate (M00010)
Citrate cycle, second carbon oxidation, 2-oxoglutarate => oxaloacetate (M00011)
Leucine biosynthesis, 2-oxoisovalerate => 2-oxoisocaproate (M00432)
Pyruvate oxidation, pyruvate => acetyl-CoA (M00307)
